Mycoplasma genitalium G-37 SEED model (ModelSEED/ProjectNotebooks): Purine conversions
Organism: Mycoplasmoides genitalium
13 reactions and 6 genes.

- Phosphate + H+ + Adenosine <-> Adenine + Ribose 1-phosphate in the cytosol. Adenosine:orthophosphate ribosyltransferase (EC 2.4.2.1), encoded by peg.49.
- PRPP + Adenine -> PPi + AMP in the cytosol. AMP:pyrophosphate phosphoribosyltransferase (EC 2.4.2.7), encoded by peg.284.
- Phosphate + H+ + Inosine <-> HYXN + Ribose 1-phosphate in the cytosol. inosine:orthophosphate ribosyltransferase (EC 2.4.2.1), encoded by peg.49.
- PRPP + HYXN -> PPi + IMP in the cytosol. IMP:pyrophosphate phosphoribosyltransferase (EC 2.4.2.8), encoded by peg.471.
- Phosphate + H+ + Deoxyinosine <-> HYXN + deoxyribose-1-phosphate in the cytosol. Deoxyinosine:orthophosphate ribosyltransferase (EC 2.4.2.1), encoded by peg.49.
- Phosphate + H+ + Guanosine <-> Guanine + Ribose 1-phosphate in the cytosol. guanosine:orthophosphate ribosyltransferase (EC 2.4.2.1), encoded by peg.49.
- PRPP + Guanine -> PPi + GMP in the cytosol. GMP:pyrophosphate phosphoribosyltransferase (EC 2.4.2.7), encoded by peg.471.
- Phosphate + H+ + Xanthosine <-> XAN + Ribose 1-phosphate in the cytosol. Xanthosine:orthophosphate ribosyltransferase (EC 2.4.2.1), encoded by peg.49.
- ATP + AMP <-> 2 ADP in the cytosol. ATP:AMP phosphotransferase (EC 2.7.4.3), encoded by peg.174.
- H2O + dGTP <-> H+ + Deoxyguanosine + Triphosphate in the cytosol. dGTP triphosphohydrolase (EC 3.1.5.1), encoded by peg.474.
- ATP + Deoxyguanosine <-> ADP + dGMP in the cytosol. ATP:deoxyguanosine 5'-phosphotransferase (EC 2.7.1.113), encoded by peg.276.
- ATP + Deoxyadenosine <-> ADP + dAMP in the cytosol. ATP:deoxyadenosine 5'-phosphotransferase (EC 2.7.1.76), encoded by peg.276.
- ATP + dAMP <-> ADP + dADP in the cytosol. ATP:AMP phosphotransferase (EC 2.7.4.3), encoded by peg.174.

Genes: peg.471, peg.49, peg.174, peg.276, peg.474, peg.284